One subsystem of ecoli_k12-draft (kshitijtandon/fisabio-gapseq-workshop), a genome-scale metabolic model of an organism or community that the file does not name: 7 reactions and 8 genes.

- H+ + Pyruvate + Glyceraldehyde3-phosphate → CO2 + 1-deoxy-D-xylulose5-phosphate in the cytosol. 1-Deoxy-D-xylulose-5-phosphate pyruvate-lyase (carboxylating) (EC 2.2.1.7, 4.1.3.37), encoded by NP_414954.1. KEGG R05636; MetaNetX MNXR97831.
- 1-deoxy-D-xylulose5-phosphate + C-terminal Gly-NH-CH(2)-C(O)SH residue + Iminoglycine → 2 H2O + (2R,5Z)-4-methyl-5-[2-(phosphonatooxy)ethylidene]-2,5-dihydro-1,3-thiazole-2-carboxylate + C-terminal Gly-Gly residue in the cytosol. thiazole synthase (EC 2.8.1.10), encoded by NP_418418.2.
- (2R,5Z)-4-methyl-5-[2-(phosphonatooxy)ethylidene]-2,5-dihydro-1,3-thiazole-2-carboxylate → 2-(2-Carboxy-4-methylthiazol-5-yl)ethyl phosphate in the cytosol. 2-(2-carboxy-4-methylthiazol-5-yl)ethyl phosphate isomerase (EC 5.3.99.10), no gene assigned.
- ATP + C-terminal Gly-Gly residue → PPi + Adenylated-ThiS-Proteins in the cytosol. ATP:[ThiS] adenylyltransferase (EC 2.7.7.73), encoded by NP_415347.1 or NP_418420.4.
- 2 Reducedferredoxin + a ThiI persulfide + Adenylated-ThiS-Proteins → AMP + 2 Oxidizedferredoxin + a [ThiI sulfur-carrier protein]-L-cysteine + C-terminal Gly-NH-CH(2)-C(O)SH residue in the cytosol. RXN-9788 (EC 2.8.1.7), encoded by NP_416195.1 or NP_417290.1 or YP_026169.1.
- L-Cysteine + a [ThiI sulfur-carrier protein]-L-cysteine → L-Alanine + a ThiI persulfide in the cytosol. RXN-9787 (EC 2.8.1.7), encoded by NP_416195.1 or NP_417290.1 or YP_026169.1.
- NADPH + S-Adenosyl-L-methionine + L-Tyrosine → H+ + NADP + L-Methionine + 5'-Deoxyadenosine + p-Cresol + Iminoglycine in the cytosol. 2-iminoacetate synthase (EC 4.1.99.19), encoded by NP_418417.1.

Subsystem: THIAZOLE-SYN-GS1